Path2Models BMID000000142279: Streptomycin biosynthesis
Organism: Taylorella equigenitalis 14/56
4 reactions and 4 genes.
The model assigns no subsystems; reactions are grouped by the KEGG pathway of their KEGG reaction, so a group may be only a fragment of its pathway. Arrows are two-way because the pipeline did not curate directions.

reaction | equation | compartment | EC | gene rule | PMID
MNXR3546_i: 1D-myo-Inositol 3-phosphate phosphohydrolase | H2O + 1D-myo-inositol 3-phosphate(2-) ⇌ myo-inositol + phosphate | intracellular | 3.1.3.25 | KUK_0461 | -
MNXR19172_i: dTDP-6-deoxy-L-talose:NADP+ 4-oxidoreductase | H(+) + dTDP-4-dehydro-6-deoxy-L-mannose(2-) + NADPH ⇌ NADP(+) + dTDP-6-deoxy-beta-L-mannose | intracellular | 1.1.1.133, 1.1.1.134 | KUK_0001 | -
MNXR5009_i: dTDPglucose 4,6-hydro-lyase | H2O + dTDP-4-dehydro-6-deoxy-alpha-D-glucose ⇌ dTDP-alpha-D-glucose | intracellular | 4.2.1.46 | KUK_1075 | -
MNXR53829_i: alpha-D-Glucose 1-phosphate 1,6-phosphomutase | beta-D-glucose 6-phosphate(2-) ⇌ alpha-D-glucose 1-phosphate(2-) | intracellular | 5.4.2.2, 5.4.2.5 | KUK_0934 | -

Genes: KUK_0461, KUK_0001, KUK_1075, KUK_0934